AGORA2 Streptococcus pneumoniae CDC3059 06: genome-scale metabolic model of Streptococcus pneumoniae CDC3059 06 (version 2.01)
AGORA2 reconstructs the metabolism of human-associated microbes: drafts from KBase/ModelSEED refined with the DEMETER pipeline (Heinken et al. 2023, PMID 36658342).

The model has 1099 reactions, 947 metabolites and 638 genes. Metabolites by compartment: cytosol 804, extracellular space 143.

Subsystems (reactions, genes):
- Exchange/demand reaction: 157, 110
- Transport, extracellular: 141, 118
- Glycerophospholipid metabolism: 122, 14
- Fatty acid synthesis: 92, 3
- Nucleotide interconversion: 53, 28
- Cell wall biosynthesis: 52, 19
- Glycolysis/gluconeogenesis: 30, 29
- Folate metabolism: 23, 17
- Valine, leucine, and isoleucine metabolism: 22, 12
- Pyrimidine synthesis: 22, 15
- Starch and sucrose metabolism: 20, 8
- Ubiquinone and other terpenoid-quinone biosynthesis: 18, 1
- Methionine and cysteine metabolism: 18, 19
- Peptide metabolism: 18, 2
- Pentose phosphate pathway: 18, 16
- Pyruvate metabolism: 15, 18
- Arginine and proline metabolism: 14, 10
- Aminosugar metabolism: 14, 18
- Vitamin B12 metabolism: 11, 1
- Purine synthesis: 11, 10
- Vitamin B2 metabolism: 11, 9
- Glycine, serine, alanine, and threonine metabolism: 11, 9
- Phenylalanine metabolism: 11, 12
- NAD metabolism: 11, 9
- Galactose metabolism: 10, 13
- CoA synthesis: 9, 8
- Terpenoid backbone biosynthesis: 9, 1
- Thiamine metabolism: 9, 12
- Lysine metabolism: 8, 8
- Alanine and aspartate metabolism: 8, 9
- Tryptophan metabolism: 8, 11
- Plant polysaccharide degradation: 8, 1
- Purine catabolism: 7, 6
- Heme synthesis: 7, 2
- Pyrimidine catabolism: 7, 7
- Fructose and mannose metabolism: 7, 7
- Pentose and glucuronate interconversions: 6, 4
- Glutamate metabolism: 6, 5
- Glutathione metabolism: 5, 3
- Drug metabolism: 5, 3
- Squalene and cholesterol synthesis: 5, 5
- Vitamin B6 metabolism: 4, 6
- Nucleotide salvage pathway: 4, 4
- Reactions with no subsystem: 4, 5
- Urea cycle: 4, 2
- Tetrahydrobiopterin metabolism: 3, 2
- Cholesterol metabolism: 3, 2
- Hyaluronan metabolism: 3, 0
- Inositol phosphate metabolism: 3, 1
- Propanoate metabolism: 3, 4
- Tyrosine metabolism: 3, 4
- Butanoate metabolism: 2, 5
- Fatty acid oxidation: 2, 3
- Citric acid cycle: 2, 0
- Nucleotide sugar metabolism: 2, 2
- Lipopolysaccharide biosynthesis: 2, 2
- tRNA Charging: 2, 1
- ROS detoxification: 2, 2
- Benzoate degradation: 1, 1
- Ascorbate and aldarate metabolism: 1, 1
- Biotin metabolism: 1, 3
- Miscellaneous: 1, 1
- Biosynthesis of siderophore group nonribosomal peptides: 1, 1
- Glyoxylate and dicarboxylate metabolism: 1, 1
- Oxidative phosphorylation: 1, 1
- Lipoate metabolism: 1, 1
- Others: 1, 2
- Sulfur metabolism: 1, 2
- Methane metabolism: 1, 0
- Unassigned: 1, 7